KBase model GCF_001586195.1: Ubiquinone and other terpenoid-quinone biosynthesis
Organism: Solibacillus silvestris
15 reactions and 14 genes.
The model file names no subsystems; reactions are grouped by the subsystem or pathway that their identifiers have in BiGG, VMH, KEGG or MetaCyc, so a group may be only a fragment of its pathway.

- S-Adenosyl-L-methionine + 2-Octaprenyl-6-methoxy-1,4-benzoquinone -> S-Adenosyl-homocysteine + H+ + 2-Octaprenyl-3-methyl-6-methoxy-1,4-benzoquinone in the cytosol. rxn03397_c0 (EC 2.1.1.201), encoded by SOLI23_RS06195.
- NADPH + O2 + H+ + 2-Octaprenyl-3-methyl-6-methoxy-1,4-benzoquinone -> H2O + NADP + 2-Octaprenyl-3-methyl-5-hydroxy-6-methoxy-1,4-benzoquinone in the cytosol. 2-Octaprenyl-3-methyl-6-methoxy-1,4-benzoquinone ,NADPH2:oxygen oxidoreductase (EC 1.14.13.-), no gene assigned.
- S-Adenosyl-L-methionine + 2-Octaprenyl-3-methyl-5-hydroxy-6-methoxy-1,4-benzoquinone -> S-Adenosyl-homocysteine + H+ + Ubiquinone-8 in the cytosol. 3-demethylubiquinone-9 3-o-methyltransferase (EC 2.1.1.64), no gene assigned.
- 2-Oxoglutarate + L-Tyrosine <-> L-Glutamate + p-hydroxyphenylpyruvate in the cytosol. L-Tyrosine:2-oxoglutarate aminotransferase (EC 2.6.1.1, 2.6.1.5, 2.6.1.57), encoded by (SOLI23_RS00960 and SOLI23_RS14480 and SOLI23_RS05785 and SOLI23_RS05175) or SOLI23_RS05040.
- S-Adenosyl-L-methionine + Demethylphylloquinone -> S-Adenosyl-homocysteine + H+ + Vitamin K1 in the cytosol. rxn04674 (EC 2.1.1.163), encoded by SOLI23_RS06195.
- Chorismate <-> Isochorismate in the cytosol. Chorismate hydroxymutase (EC 5.4.4.2, 5.4.99.6), encoded by SOLI23_RS12800 or SOLI23_RS13880 or SOLI23_RS12800.
- 2-Oxoglutarate + H+ + Isochorismate -> CO2 + 2-Succinyl-5-enolpyruvyl-6-hydroxy-3-cyclohexene-1-carboxylate in the cytosol. 2-succinyl-5-enolpyruvyl-6-hydroxy-3-cyclohexene-1-carboxylate synthase (EC 2.2.1.9), encoded by SOLI23_RS12795.
- 2-Succinyl-5-enolpyruvyl-6-hydroxy-3-cyclohexene-1-carboxylate -> Pyruvate + SHCHC in the cytosol. 2-succinyl-6-hydroxy-2,4-cyclohexadiene-1-carboxylate synthase (EC 4.2.99.20), encoded by SOLI23_RS12790.
- SHCHC -> H2O + Succinylbenzoate in the cytosol. (1R,6R)-6-hydroxy-2-succinylcyclohexa-2,4-diene-1-carboxylate hydrolyase (2-succinylbenzoate-forming) (EC 4.2.1.113), encoded by SOLI23_RS16955 and SOLI23_RS14560.
- ATP + CoA + Succinylbenzoate -> PPi + AMP + H+ + Succinylbenzoyl-CoA in the cytosol. O-Succinylbenzoate:CoA ligase (AMP-forming) (EC 6.2.1.26), encoded by SOLI23_RS12780.
- Succinylbenzoyl-CoA -> CoA + 1-4-Dihydroxy-2-naphthoate in the cytosol. O-Succinylbenzoyl-CoA 1,4-dihydroxy-2-naphthoate-lyase (EC 4.1.3.36), encoded by SOLI23_RS12785.
- H+ + Succinylbenzoyl-CoA -> H2O + 1,4-Dihydroxy-2-naphthoyl-CoA in the cytosol. 4-(2-carboxyphenyl)-4-oxobutanoyl-CoA dehydratase (cyclizing) (EC 4.1.3.36), encoded by SOLI23_RS12785.
- 4-Hydroxybenzoate + Farnesylfarnesylgeraniol -> PPi + H+ + 3-Octaprenyl-4-hydroxybenzoate in the cytosol. all-trans-octaprenyl-diphosphate:4-hydroxybenzoate 3-octaprenyltransferase (EC 2.5.1.-, 2.5.1.39), no gene assigned.
- H+ + 3-Octaprenyl-4-hydroxybenzoate -> CO2 + 2-Octaprenylphenol in the cytosol. 3-octaprenyl-4-hydroxybenzoate carboxy-lyase (EC 4.1.1.-), no gene assigned.
- S-Adenosyl-L-methionine + 2-Octaprenyl-6-hydroxyphenol -> S-Adenosyl-homocysteine + H+ + 2-Octaprenyl-6-methoxyphenol in the cytosol. S-adenosyl-L-methionine:3-(all-trans-octaprenyl)benzene-1,2-diol 2-O-methyltransferase (EC 2.1.1.222), no gene assigned.